# Protein export - Bacillus sp. SB49
KEGG pathway basb03060
Organism: Bacillus sp. SB49 (Prokaryotes > Bacteria > Bacilli > Bacillus)
Derived from the reference map by orthology, which does not show that the pathway is active here.
Class: Genetic Information Processing > Folding, sorting and degradation

The protein export is the active transport of proteins from the cytoplasm to the exterior of the cell, or to the periplasmic compartment in Gram-negative bacteria. The sec dependent pathway is the general protein export system that transports newly synthesized proteins into or across the cell membrane. The translocation channel is formed from a conserved trimeric membrane protein complex, called the Sec61/SecY complex. The twin-arginine translocation (Tat) pathway is another protein transport system that transports folded proteins in bacteria, archaea, and chloroplasts. Many Tat systems comprise three functionally different membrane proteins, TatA, TatB, and TatC, but TatA and TatE seem to have overlapping functions, with TatA having by far the more important role.

## Genes
secY (M662_01020): (GenBank) preprotein translocase subunit SecY [K03076]
secE (M662_00845): (GenBank) preprotein translocase subunit SecE [K03073]
secG (M662_14205): (GenBank) preprotein translocase subunit SecG [K03075]
secDF (M662_12470): (GenBank) protein translocase subunit SecDF [K12257]
yajC (M662_12500): (GenBank) preprotein translocase subunit YajC [K03210]
yidC (M662_00185): (GenBank) YidC family membrane integrase SpoIIIJ [K03217]
yidC (M662_05085): (GenBank) membrane protein insertase YidC [K03217]
secA (M662_14645): (GenBank) preprotein translocase subunit SecA [K03070; EC 7.4.2.8]
ffh (M662_09060): (GenBank) signal recognition particle protein [K03106; EC 3.6.5.4]
ftsY (M662_09050): (GenBank) signal recognition particle-docking protein FtsY [K03110]
M662_14840: ArsA family ATPase [K01551; EC 7.3.2.7, 7.3.-.-]
arsA (M662_15670): (GenBank) arsenical pump-driving ATPase [K01551; EC 7.3.2.7, 7.3.-.-]
tatA (M662_10025): (GenBank) twin-arginine translocase TatA/TatE family subunit [K03116]
M662_10030: twin-arginine translocase TatA/TatE family subunit [K03116]
tatC (M662_10020): (GenBank) twin-arginine translocase subunit TatC [K03118]
lepB (M662_05645): (GenBank) signal peptidase I [K03100; EC 3.4.21.89]
lepB (M662_08170): (GenBank) signal peptidase I [K03100; EC 3.4.21.89]
lepB (M662_09095): (GenBank) signal peptidase I [K03100; EC 3.4.21.89]
M662_08765: lipoprotein signal peptidase [K03101; EC 3.4.23.36]
M662_03780: signal peptidase I [K13280; EC 3.4.21.89]
